# Cardiolipin Biosynthesis CL(i-12:0/a-13:0/a-25:0/i-18:0) (SMP0049548, PW050456)

Organism: Homo sapiens
Category: Disease

## Reactions and transport
1. NADH + Dihydroxyacetone phosphate + Hydrogen Ion => NAD + Glycerol 3-phosphate; enzyme: Glycerol-3-phosphate dehydrogenase [NAD(+)], cytoplasmic (GPD1)
2. Isododecanoyl-CoA + Glycerol 3-phosphate => Coenzyme A + LPA(i-12:0/0:0); enzyme: Glycerol-3-phosphate acyltransferase 1, mitochondrial (GPAM)
3. LPA(i-12:0/0:0) + Anteisotridecanoyl-CoA => Coenzyme A + PA(i-12:0/a-13:0); enzyme: 1-acyl-sn-glycerol-3-phosphate acyltransferase epsilon (AGPAT5)
4. Cytidine triphosphate + PA(i-12:0/a-13:0) => CDP-DG(i-12:0/a-13:0) + Pyrophosphate; enzyme: Phosphatidate cytidylyltransferase 2 (CDS2); EC 2.7.7.41
5. CDP-DG(i-12:0/a-13:0) + Glycerol 3-phosphate => Cytidine monophosphate + PGP(i-12:0/a-13:0); enzyme: CDP-diacylglycerol--glycerol-3-phosphate 3-phosphatidyltransferase, mitochondrial (PGS1); EC 2.7.8.5
6. Water + PGP(i-12:0/a-13:0) => PG(i-12:0/a-13:0) + Phosphate; enzyme: Phosphatidylglycerophosphatase and protein-tyrosine phosphatase 1 (PTPMT1)
7. CDP-DG(a-25:0/i-18:0) + PG(i-12:0/a-13:0) => Cytidine monophosphate + CL(i-12:0/a-13:0/a-25:0/i-18:0); enzyme: Cardiolipin synthase (CRLS1)

## Linked pathways
Glycolysis via Dihydroxyacetone phosphate

## Proteins
Phosphatidate cytidylyltransferase 2 (CDS2, O95674); Cardiolipin synthase (CRLS1, Q9UJA2); CDP-diacylglycerol--glycerol-3-phosphate 3-phosphatidyltransferase, mitochondrial (PGS1, Q32NB8); Glycerol-3-phosphate acyltransferase 1, mitochondrial (GPAM, Q9HCL2); Glycerol-3-phosphate dehydrogenase [NAD(+)], cytoplasmic (GPD1, P21695); Phosphatidylglycerophosphatase and protein-tyrosine phosphatase 1 (PTPMT1, Q8WUK0); 1-acyl-sn-glycerol-3-phosphate acyltransferase epsilon (AGPAT5, Q9NUQ2)

## Metabolites
Anteisotridecanoyl-CoA; CDP-DG(a-25:0/i-18:0); CDP-DG(i-12:0/a-13:0); CL(i-12:0/a-13:0/a-25:0/i-18:0); Coenzyme A; Cytidine monophosphate; Cytidine triphosphate; Dihydroxyacetone phosphate; Glycerol 3-phosphate; Hydrogen Ion; Isododecanoyl-CoA; LPA(i-12:0/0:0); NAD; NADH; PA(i-12:0/a-13:0); PG(i-12:0/a-13:0); PGP(i-12:0/a-13:0); Phosphate; Pyrophosphate; Water

## Description
Cardiolipin (CL) is an important component of the inner mitochondrial membrane where it constitutes about 20% of the total lipid composition. It is essential for the optimal function of numerous enzymes that are involved in mitochondrial energy metabolism. (Wikipedia) Cardiolipin biosynthesis occurs mainly in the mitochondria, but there also exists an alternative synthesis route for CDP-diacylglycerol that takes place in the endoplasmic reticulum. This second route may supplement this pathway. All membrane-localized enzymes are coloured dark green in the image. First, dihydroxyacetone phosphate (or glycerone phosphate) from glycolysis is used by the cytosolic enzyme glycerol-3-phosphate dehydrogenase [NAD(+)] to synthesize sn-glycerol 3-phosphate. Second, the mitochondrial outer membrane enzyme glycerol-3-phosphate acyltransferase esterifies an acyl-group to the sn-1 position of sn-glycerol 3-phosphate to form 1-acyl-sn-glycerol 3-phosphate (lysophosphatidic acid or LPA). Third, the enzyme 1-acyl-sn-glycerol-3-phosphate acyltransferase converts LPA into phosphatidic acid (PA or 1,2-diacyl-sn-glycerol 3-phosphate) by esterifying an acyl-group to the sn-2 position of the glycerol backbone. PA is then transferred to the inner mitochondrial membrane to continue cardiolipin synthesis. Fourth, magnesium-dependent phosphatidate cytidylyltransferase catalyzes the conversion of PA into CDP-diacylglycerol. Fifth, CDP-diacylglycerol--glycerol-3-phosphate 3-phosphatidyltransferase synthesizes phosphatidylglycerophosphate (PGP). Sixth, phosphatidylglycerophosphatase and protein-tyrosine phosphatase dephosphorylates PGP to form phosphatidylglycerol (PG). Last, cardiolipin synthase catalyzes the synthesis of cardiolipin by transferring a phosphatidyl group from a second CDP-diacylglycerol to PG. It requires a divalent metal cation cofactor. Newly synthesized cardiolipins undergo remodeling, a process carried out by the enzyme tafazzin. A mutated tafazzin gene disrupts this post-synthetic remodeling and causes Barth syndrome (BTHS), an X-linked human disease (PMID: 16973164). BTHS patients seem to lack acyl specificity and consequently, many potential cardiolipin species can exist (PMID: 16226238).

## References
PMID 16678169, PMID 21173190, PMID 22409430, PMID 18238778, PMID 16460752, PMID 24549054, PMID 7772607, PMID 14702039, PMID 17974005